A KEGG organism pathway
Organism: Polaribacter huanghezhanensis (Prokaryotes > Bacteria > Bacteroidota > Polaribacter) (part 2 of 2)
The steps and any description are KEGG's general ones. This genome's genes are matched to them by orthology.

[Further reactions]
* Phoenicoxanthin <=> Astaxanthin. Phoenicoxanthin + 2 Reduced ferredoxin + H+ + Oxygen <=> Astaxanthin + 2 Oxidized ferredoxin + H2O (R07572, EC 1.14.15.24). Catalysed by beta-carotene 3-hydroxylase: KCTC32516_02204.
* L-Ornithine <=> D-Ornithine (R00672, EC 5.1.1.12). Catalysed by ornithine racemase: orr (KCTC32516_01982).
* L-Arogenate <=> L-Phenylalanine. L-Arogenate <=> L-Phenylalanine + H2O + CO2 (R00691, EC 4.2.1.51). Catalysed by prephenate dehydratase: pheA.
* trans,trans-Farnesyl diphosphate <=> di-trans,poly-cis-Undecaprenyl diphosphate. trans,trans-Farnesyl diphosphate + 8 Isopentenyl diphosphate <=> di-trans,poly-cis-Undecaprenyl diphosphate + 8 Diphosphate (R06447, EC 2.5.1.31). Catalysed by undecaprenyl diphosphate synthase: uppS (KCTC32516_00374).
* trans,trans-Farnesyl diphosphate <=> all-trans-Octaprenyl diphosphate. trans,trans-Farnesyl diphosphate + 5 Isopentenyl diphosphate <=> all-trans-Octaprenyl diphosphate + 5 Diphosphate (R09248, EC 2.5.1.90). Catalysed by octaprenyl-diphosphate synthase: sdsA (KCTC32516_01148).
* S-Farnesyl protein <=> Protein C-terminal S-farnesyl-L-cysteine. S-Farnesyl protein + H2O <=> Protein C-terminal S-farnesyl-L-cysteine + Peptide (R09845, EC 3.4.24.84). Catalysed by STE24 endopeptidase: htpX (KCTC32516_01966).
* Acyl-carrier protein + Malonyl-CoA <=> Malonyl-[acyl-carrier protein]. Malonyl-CoA + Acyl-carrier protein <=> CoA + Malonyl-[acyl-carrier protein] (R01626, EC 2.3.1.39). Catalysed by [acyl-carrier-protein] S-malonyltransferase: fabD (KCTC32516_01166).
* Acetyl-CoA <=> Malonyl-CoA. ATP + Acetyl-CoA + HCO3- <=> ADP + Orthophosphate + Malonyl-CoA (R00742, EC 6.4.1.2). Catalysed by acetyl-CoA carboxylase, biotin carboxylase subunit: accC (KCTC32516_01019); acetyl-CoA carboxylase carboxyl transferase subunit alpha: accA (KCTC32516_01643); acetyl-CoA carboxylase carboxyl transferase subunit beta: accD (KCTC32516_00352); acetyl-CoA carboxylase biotin carboxyl carrier protein: accB (KCTC32516_01020).
* Acetaldehyde <=> Acetate. Acetaldehyde + NAD+ + H2O <=> Acetate + NADH + H+ (R00710, EC 1.2.1.3). Catalysed by aldehyde dehydrogenase (NAD+): alkH (KCTC32516_01174).
* Acetate <=> Acetyl-CoA. ATP + Acetate + CoA <=> AMP + Diphosphate + Acetyl-CoA (R00235, EC 6.2.1.1). Catalysed by acetyl-CoA synthetase: acsA (KCTC32516_01697).
* Propanoyl-CoA + Acetyl-CoA <=> 2-Methylacetoacetyl-CoA. Propanoyl-CoA + Acetyl-CoA <=> CoA + 2-Methylacetoacetyl-CoA (R00927, EC 2.3.1.16). Catalysed by acetyl-CoA acyltransferase: fadA.
* Malonyl-CoA <=> Dodecanoyl-[acyl-carrier protein]. Malonyl-CoA + Acetyl-CoA <=> Dodecanoyl-[acyl-carrier protein] (R11671). Catalysed by 3-oxoacyl-[acyl-carrier protein] reductase: bacG (KCTC32516_00164), fabG_1 (KCTC32516_01472), fabG_2 (KCTC32516_02110); [acyl-carrier-protein] S-malonyltransferase: fabD.
* L-Aspartate <=> Oxaloacetate. L-Aspartate + 2-Oxoglutarate <=> Oxaloacetate + L-Glutamate (R00355, EC 2.6.1.1). Catalysed by aspartate aminotransferase: KCTC32516_00466, KCTC32516_02330.
* Oxaloacetate <=> Phosphoenolpyruvate. ATP + Oxaloacetate <=> ADP + Phosphoenolpyruvate + CO2 (R00341, EC 4.1.1.49). Catalysed by phosphoenolpyruvate carboxykinase (ATP): pckA (KCTC32516_01261).
* Pyruvate <=> Phosphoenolpyruvate. ATP + Pyruvate <=> ADP + Phosphoenolpyruvate (R00200, EC 2.7.1.40). Catalysed by pyruvate kinase: pyk (KCTC32516_00639).
* Pyruvate <=> Acetyl-CoA. Pyruvate + CoA + NAD+ <=> Acetyl-CoA + CO2 + NADH + H+ (R00209, EC 1.2.1.104). Catalysed by pyruvate dehydrogenase E1 component subunit alpha: acoA (KCTC32516_01512); pyruvate dehydrogenase E1 component subunit beta: bfmBAB_1 (KCTC32516_01269); dihydrolipoyl dehydrogenase: KCTC32516_01122, lpd; pyruvate dehydrogenase E2 component (dihydrolipoyllysine-residue acetyltransferase): pdhC_2 (KCTC32516_01511).
* Sinapyl alcohol <=> Syringyl lignin (R03919, EC 1.11.1.21). Catalysed by catalase-peroxidase: katG (KCTC32516_01545).
* L-Tyrosine <=> 3-(4-Hydroxyphenyl)pyruvate. L-Tyrosine + 2-Oxoglutarate <=> 3-(4-Hydroxyphenyl)pyruvate + L-Glutamate (R00734, EC 2.6.1.1, 2.6.1.9). Catalysed by aspartate aminotransferase: KCTC32516_00466, KCTC32516_02330; histidinol-phosphate aminotransferase: hisC, pat.
* Coniferyl alcohol <=> Guaiacyl lignin (R02596, EC 1.11.1.21). Catalysed by catalase-peroxidase: katG.
* 4-Coumaryl alcohol <=> p-Hydroxyphenyl lignin (R04007, EC 1.11.1.21). Catalysed by catalase-peroxidase: katG.
* Dimethylallyl diphosphate <=> tRNA containing 6-isopentenyladenosine. Dimethylallyl diphosphate + tRNA adenine <=> Diphosphate + tRNA containing 6-isopentenyladenosine (R01122, EC 2.5.1.75). Catalysed by tRNA dimethylallyltransferase: miaA (KCTC32516_01919).
* L-Valine <=> 3-Methyl-2-oxobutanoic acid. L-Valine + H2O + NAD+ <=> 3-Methyl-2-oxobutanoic acid + Ammonia + NADH + H+ (R01434, EC 1.4.1.9). Catalysed by leucine dehydrogenase: ldh (KCTC32516_02251).
* L-Isoleucine <=> (S)-3-Methyl-2-oxopentanoic acid. L-Isoleucine + NAD+ + H2O <=> (S)-3-Methyl-2-oxopentanoic acid + Ammonia + NADH + H+ (R02196, EC 1.4.1.9). Catalysed by leucine dehydrogenase: ldh.
* 2-Oxoglutarate <=> Succinyl-CoA. 2-Oxoglutarate + CoA + NAD+ <=> Succinyl-CoA + CO2 + NADH + H+ (R08549, EC 1.2.1.105). Catalysed by 2-oxoglutarate dehydrogenase E1 component: sucA (KCTC32516_01016); dihydrolipoyl dehydrogenase: KCTC32516_01122, lpd; 2-oxoglutarate dehydrogenase E2 component (dihydrolipoamide succinyltransferase): sucB (KCTC32516_01015), pdhC_1 (KCTC32516_01506).
* N-Acetyl-L-glutamate <=> N-Acetyl-L-glutamate 5-phosphate. ATP + N-Acetyl-L-glutamate <=> ADP + N-Acetyl-L-glutamate 5-phosphate (R02649, EC 2.7.2.8). Catalysed by acetylglutamate kinase: argB (KCTC32516_00629).
* Uroporphyrinogen I <=> Coproporphyrinogen I. Uroporphyrinogen I <=> Coproporphyrinogen I + 4 CO2 (R04972, EC 4.1.1.37). Catalysed by uroporphyrinogen decarboxylase: hemE.
* Heme <=> Heme O. Heme + H2O + trans,trans-Farnesyl diphosphate <=> Heme O + Diphosphate (R07411, EC 2.5.1.141). Catalysed by heme o synthase: ctaB1 (KCTC32516_00996).
* Heme O <=> Heme A. Heme O + H2O + 2 Acceptor <=> Heme A + 2 Reduced acceptor (R07412, EC 1.17.99.9). Catalysed by heme a synthase: ctaA (KCTC32516_02111).
* 3-Phospho-D-glycerate <=> 3-Phospho-D-glyceroyl phosphate. ATP + 3-Phospho-D-glycerate <=> ADP + 3-Phospho-D-glyceroyl phosphate (R01512, EC 2.7.2.3). Catalysed by phosphoglycerate kinase: pgk_tpi_1 (KCTC32516_00860).
* 3-Phospho-D-glycerate <=> 3-Phosphonooxypyruvate. 3-Phospho-D-glycerate + NAD+ <=> 3-Phosphonooxypyruvate + NADH + H+ (R01513, EC 1.1.1.95). Catalysed by D-3-phosphoglycerate dehydrogenase / 2-oxoglutarate reductase: serA (KCTC32516_00174), KCTC32516_00691, KCTC32516_01927.
* L-Serine <=> Pyruvate. L-Serine <=> Pyruvate + Ammonia (R00220, EC 4.3.1.17, 4.3.1.19). Catalysed by L-serine dehydratase: sdaA (KCTC32516_00133); threonine dehydratase: thadh (KCTC32516_01855).
* O-Phospho-L-serine <=> 3-Phosphonooxypyruvate. O-Phospho-L-serine + 2-Oxoglutarate <=> 3-Phosphonooxypyruvate + L-Glutamate (R04173, EC 2.6.1.52). Catalysed by phosphoserine aminotransferase: serC (KCTC32516_01928).
* L-Serine <=> L-Cysteine. L-Serine + Hydrogen sulfide <=> L-Cysteine + H2O (R00891, EC 4.2.1.22). Catalysed by cystathionine beta-synthase: cbs_1 (KCTC32516_01819), cbs_2 (KCTC32516_02337).
* L-Serine <=> L-Cystathionine. L-Serine + L-Homocysteine <=> L-Cystathionine + H2O (R01290, EC 4.2.1.22). Catalysed by cystathionine beta-synthase: cbs_1, cbs_2.
* L-Cystathionine <=> L-Homocysteine. L-Cystathionine + H2O <=> L-Homocysteine + Ammonia + Pyruvate (R01286, EC 4.4.1.13). Catalysed by cysteine-S-conjugate beta-lyase: metC (KCTC32516_00479), metB (KCTC32516_01852).
* L-Homocysteine <=> L-Methionine. 5-Methyltetrahydrofolate + L-Homocysteine <=> Tetrahydrofolate + L-Methionine (R00946, EC 2.1.1.13). Catalysed by 5-methyltetrahydrofolate--homocysteine methyltransferase: metH_1 (KCTC32516_01220), metH_2 (KCTC32516_01221).
* 2-Oxo-5-methylthiopentanoic acid <=> Homomethionine. 2-Oxo-5-methylthiopentanoic acid + L-Amino acid <=> Homomethionine + 2-Oxo acid (R08622, EC 2.6.1.-). Catalysed by branched-chain amino acid aminotransferase: ilvK, pabC.
* 2-Phospho-D-glycerate <=> Phosphoenolpyruvate. 2-Phospho-D-glycerate <=> Phosphoenolpyruvate + H2O (R00658, EC 4.2.1.11). Catalysed by enolase 1/2/3: eno (KCTC32516_00200).
* 2-Phospho-D-glycerate <=> 3-Phospho-D-glycerate (R01518, EC 5.4.2.12). Catalysed by 2,3-bisphosphoglycerate-independent phosphoglycerate mutase: gpmI (KCTC32516_00433).
* Ammonia <=> L-Glutamine. L-Glutamine + H2O <=> L-Glutamate + Ammonia (R00256, EC 6.3.5.5). Catalysed by carbamoyl-phosphate synthase large subunit: carB; carbamoyl-phosphate synthase small subunit: carA.
* L-Proline <=> (S)-1-Pyrroline-5-carboxylate. L-Proline + Quinone <=> (S)-1-Pyrroline-5-carboxylate + Hydroquinone (R01253, EC 1.5.5.2). Catalysed by proline dehydrogenase: putB (KCTC32516_01978).
* Links D-Glyceraldehyde and D-Glycerate. D-Glyceraldehyde + NAD+ + H2O <=> D-Glycerate + NADH + H+ (R01752, EC 1.2.1.3). Catalysed by aldehyde dehydrogenase (NAD+): alkH.
* CDP-diacylglycerol <=> Phosphatidylserine. CDP-diacylglycerol + L-Serine <=> CMP + Phosphatidylserine (R01800, EC 2.7.8.8). Catalysed by CDP-diacylglycerol---serine O-phosphatidyltransferase: pcs (KCTC32516_01897).
* Phosphatidylserine <=> Phosphatidylethanolamine. Phosphatidylserine <=> Phosphatidylethanolamine + CO2 (R02055, EC 4.1.1.65). Catalysed by phosphatidylserine decarboxylase: psd (KCTC32516_00159).
* Phosphatidate <=> CDP-diacylglycerol. CTP + Phosphatidate <=> Diphosphate + CDP-diacylglycerol (R01799, EC 2.7.7.41). Catalysed by phosphatidate cytidylyltransferase: cdsA (KCTC32516_00158).
* Phosphatidate <=> 1-Acyl-sn-glycerol 3-phosphate. Phosphatidate + CoA <=> 1-Acyl-sn-glycerol 3-phosphate + Acyl-CoA (R02241, EC 2.3.1.51). Catalysed by 1-acyl-sn-glycerol-3-phosphate acyltransferase: KCTC32516_00514, plsC (KCTC32516_00863).
* 1,2-Diacyl-sn-glycerol <=> Phosphatidate. ATP + 1,2-Diacyl-sn-glycerol <=> ADP + Phosphatidate (R02240, EC 2.7.1.107). Catalysed by diacylglycerol kinase (ATP): dgkA (KCTC32516_01777).
* ADP <=> ATP. ATP + NDP <=> ADP + Nucleoside triphosphate (R00331, EC 2.7.4.6). Catalysed by nucleoside-diphosphate kinase: ndk (KCTC32516_01751).
* L-Ornithine <=> L-Glutamate 5-semialdehyde. L-Ornithine + 2-Oxoglutarate <=> L-Glutamate 5-semialdehyde + L-Glutamate (R00667, EC 2.6.1.13). Catalysed by ornithine--oxo-acid transaminase: rocD (KCTC32516_01813).
* N-Acetyl-L-glutamate 5-semialdehyde <=> N-Acetyl-L-glutamate 5-phosphate. N-Acetyl-L-glutamate 5-semialdehyde + Orthophosphate + NADP+ <=> N-Acetyl-L-glutamate 5-phosphate + NADPH + H+ (R03443, EC 1.2.1.38). Catalysed by N-acetyl-gamma-glutamyl-phosphate reductase: argC (KCTC32516_00632).
* sn-Glycerol 3-phosphate <=> Glycerone phosphate. sn-Glycerol 3-phosphate + NAD+ <=> Glycerone phosphate + NADH + H+ (R00842, EC 1.1.1.94). Catalysed by glycerol-3-phosphate dehydrogenase (NAD(P)+): gpsA (KCTC32516_00825).
* sn-Glycerol 3-phosphate <=> Glycerone phosphate. sn-Glycerol 3-phosphate + NADP+ <=> Glycerone phosphate + NADPH + H+ (R00844, EC 1.1.1.94). Catalysed by glycerol-3-phosphate dehydrogenase (NAD(P)+): gpsA.
* sn-Glycerol 3-phosphate <=> Glycerone phosphate. sn-Glycerol 3-phosphate + FAD <=> Glycerone phosphate + FADH2 (R00848, EC 1.1.5.3). Catalysed by glycerol-3-phosphate dehydrogenase: glpD2 (KCTC32516_01254).
* D-Ribulose 5-phosphate <=> D-Xylulose 5-phosphate (R01529, EC 5.1.3.1). Catalysed by ribulose-phosphate 3-epimerase: rpe (KCTC32516_01206).
* 2-Polyprenyl-6-methoxy-1,4-benzoquinone <=> 2-Polyprenyl-3-methyl-6-methoxy-1,4-benzoquinone. 2-Polyprenyl-6-methoxy-1,4-benzoquinone + S-Adenosyl-L-methionine <=> 2-Polyprenyl-3-methyl-6-methoxy-1,4-benzoquinone + S-Adenosyl-L-homocysteine (R08774). Catalysed by demethylmenaquinone methyltransferase / 2-methoxy-6-polyprenyl-1,4-benzoquinol methylase: menG.
* D-Fructose 6-phosphate <=> D-Fructose 1,6-bisphosphate. ATP + D-Fructose 6-phosphate <=> ADP + D-Fructose 1,6-bisphosphate (R00756, EC 2.7.1.11). Catalysed by 6-phosphofructokinase 1: pfkA (KCTC32516_00060).
* D-Fructose 1,6-bisphosphate <=> Glycerone phosphate + D-Glyceraldehyde 3-phosphate (R01068, EC 4.1.2.13). Catalysed by fructose-bisphosphate aldolase, class II: fbaA (KCTC32516_00351).
* D-Glyceraldehyde 3-phosphate <=> Glycerone phosphate (R01015, EC 5.3.1.1). Catalysed by triosephosphate isomerase (TIM): pgk_tpi_2 (KCTC32516_01405).
* D-Glyceraldehyde 3-phosphate <=> 3-Phospho-D-glyceroyl phosphate. D-Glyceraldehyde 3-phosphate + Orthophosphate + NAD+ <=> 3-Phospho-D-glyceroyl phosphate + NADH + H+ (R01061, EC 1.2.1.12). Catalysed by glyceraldehyde 3-phosphate dehydrogenase (phosphorylating): gapA (KCTC32516_00059), gap2 (KCTC32516_02429).
* D-Glyceraldehyde 3-phosphate + D-Fructose 6-phosphate <=> D-Erythrose 4-phosphate + D-Xylulose 5-phosphate. D-Fructose 6-phosphate + D-Glyceraldehyde 3-phosphate <=> D-Erythrose 4-phosphate + D-Xylulose 5-phosphate (R01067, EC 2.2.1.1). Catalysed by transketolase: tkt (KCTC32516_01975), dxs_2 (KCTC32516_02092).
* D-Glyceraldehyde 3-phosphate + Sedoheptulose 7-phosphate <=> D-Xylulose 5-phosphate + D-Ribose 5-phosphate. Sedoheptulose 7-phosphate + D-Glyceraldehyde 3-phosphate <=> D-Ribose 5-phosphate + D-Xylulose 5-phosphate (R01641, EC 2.2.1.1). Catalysed by transketolase: tkt, dxs_2.
* D-Ribose 5-phosphate <=> 5-Phospho-alpha-D-ribose 1-diphosphate. ATP + D-Ribose 5-phosphate <=> AMP + 5-Phospho-alpha-D-ribose 1-diphosphate (R01049, EC 2.7.6.1). Catalysed by ribose-phosphate pyrophosphokinase: prs (KCTC32516_00525).
* D-Ribose 5-phosphate <=> D-Ribulose 5-phosphate (R01056, EC 5.3.1.6). Catalysed by ribose 5-phosphate isomerase B: rpiB (KCTC32516_00840).
* D-Glyceraldehyde 3-phosphate + Sedoheptulose 7-phosphate <=> D-Erythrose 4-phosphate + D-Fructose 6-phosphate. Sedoheptulose 7-phosphate + D-Glyceraldehyde 3-phosphate <=> D-Erythrose 4-phosphate + D-Fructose 6-phosphate (R08575, EC 2.2.1.2). Catalysed by transaldolase: tal (KCTC32516_02368).
* D-Fructose 6-phosphate <=> D-Fructose 1,6-bisphosphate. D-Fructose 1,6-bisphosphate + H2O <=> D-Fructose 6-phosphate + Orthophosphate (R00762, EC 3.1.3.11). Catalysed by fructose-1,6-bisphosphatase I: fbp (KCTC32516_00696).
* 2-Oxoadipate <=> Glutaryl-CoA. 2-Oxoadipate + CoA + NAD+ <=> Glutaryl-CoA + CO2 + NADH + H+ (R01933, EC 1.2.1.-). Catalysed by dihydrolipoyl dehydrogenase: KCTC32516_01122, lpd; 2-oxoglutarate dehydrogenase E2 component (dihydrolipoamide succinyltransferase): sucB, pdhC_1.
* Glutaryl-CoA <=> Crotonoyl-CoA. Glutaryl-CoA + Electron-transferring flavoprotein <=> Crotonoyl-CoA + Reduced electron-transferring flavoprotein + CO2 (R02488, EC 1.3.8.6). Catalysed by glutaryl-CoA dehydrogenase: mmgC_1 (KCTC32516_00881).
* Indole <=> L-Tryptophan. L-Serine + Indole <=> L-Tryptophan + H2O (R00674, EC 4.2.1.20). Catalysed by tryptophan synthase alpha chain: trpA; tryptophan synthase beta chain: trpB.
* L-Arginine <=> Urea + L-Ornithine. L-Arginine + H2O <=> L-Ornithine + Urea (R00551, EC 3.5.3.1). Catalysed by arginase: rocF (KCTC32516_00198).
* L-Arginine <=> Agmatine. L-Arginine <=> Agmatine + CO2 (R00566, EC 4.1.1.19). Catalysed by arginine decarboxylase: speA (KCTC32516_01655).
* N1-(3-Aminopropyl)agmatine <=> Spermidine. N1-(3-Aminopropyl)agmatine + H2O <=> Spermidine + Urea (R10347, EC 3.5.3.24). Catalysed by N1-aminopropylagmatine ureohydrolase: KCTC32516_01656.
* Prephenate <=> 3-(4-Hydroxyphenyl)pyruvate. Prephenate + NAD+ <=> 3-(4-Hydroxyphenyl)pyruvate + CO2 + NADH + H+ (R01728, EC 1.3.1.12). Catalysed by prephenate dehydrogenase: tyrC (KCTC32516_01231).
* Isocitrate <=> Oxalosuccinate. Isocitrate + NADP+ <=> Oxalosuccinate + NADPH + H+ (R01899, EC 1.1.1.42). Catalysed by isocitrate dehydrogenase: icd (KCTC32516_00028).
* Oxalosuccinate <=> 2-Oxoglutarate. Oxalosuccinate <=> 2-Oxoglutarate + CO2 (R00268, EC 1.1.1.42). Catalysed by isocitrate dehydrogenase: icd.
* (S)-Malate <=> Oxaloacetate. (S)-Malate + Quinone <=> Oxaloacetate + Hydroquinone (R00361, EC 1.1.5.4). Catalysed by malate dehydrogenase (quinone): mqo1 (KCTC32516_00388).
* (S)-Malate <=> Fumarate. (S)-Malate <=> Fumarate + H2O (R01082, EC 4.2.1.2). Catalysed by fumarate hydratase, class II: fumC (KCTC32516_02216).
* D-Glucose 1-phosphate <=> alpha-D-Glucose 6-phosphate (R00959, EC 5.4.2.2). Catalysed by phosphoglucomutase: pgcA (KCTC32516_02372).
* alpha-D-Glucose 6-phosphate <=> beta-D-Glucose 6-phosphate (R02739, EC 5.3.1.9). Catalysed by glucose-6-phosphate isomerase: pgi (KCTC32516_00511).
* alpha-D-Glucose 6-phosphate <=> beta-D-Fructose 6-phosphate (R02740, EC 5.3.1.9). Catalysed by glucose-6-phosphate isomerase: pgi.
* alpha-D-Glucose 6-phosphate <=> D-Fructose 6-phosphate (R13199, EC 5.3.1.9). Catalysed by glucose-6-phosphate isomerase: pgi.
* D-Glucose 1-phosphate <=> D-Glucose 6-phosphate (R08639, EC 5.4.2.2). Catalysed by phosphoglucomutase: pgcA.
* D-Glucose 6-phosphate <=> D-Fructose 6-phosphate (R00771, EC 5.3.1.9). Catalysed by glucose-6-phosphate isomerase: pgi.
* Succinate <=> Succinyl-CoA. ATP + Succinate + CoA <=> ADP + Orthophosphate + Succinyl-CoA (R00405, EC 6.2.1.5). Catalysed by succinyl-CoA synthetase alpha subunit: sucD (KCTC32516_02112); succinyl-CoA synthetase beta subunit: sucC (KCTC32516_02276).
* Succinate <=> Fumarate. Quinone + Succinate <=> Hydroquinone + Fumarate (R02164, EC 1.3.5.1). Catalysed by succinate dehydrogenase flavoprotein subunit: frdA (KCTC32516_00669); succinate dehydrogenase iron-sulfur subunit: frdB (KCTC32516_00670); succinate dehydrogenase cytochrome b subunit: KCTC32516_00668.
* L-Threonine <=> Glycine. L-Threonine <=> Glycine + Acetaldehyde (R00751, EC 4.1.2.48). Catalysed by threonine aldolase: ltaA_2 (KCTC32516_02210).
* L-Threonine <=> 2-Oxobutanoate. L-Threonine <=> 2-Oxobutanoate + Ammonia (R00996, EC 4.3.1.19). Catalysed by threonine dehydratase: thadh.
* Links Echinenone and 3'-Hydroxyechinenone. Echinenone + 2 Reduced ferredoxin + H+ + Oxygen <=> 3'-Hydroxyechinenone + 2 Oxidized ferredoxin + H2O (R07561, EC 1.14.15.24). Catalysed by beta-carotene 3-hydroxylase: KCTC32516_02204.
* Links 3'-Hydroxyechinenone and Adonixanthin. 3'-Hydroxyechinenone + 2 Reduced ferredoxin + H+ + Oxygen <=> Adonixanthin + 2 Oxidized ferredoxin + H2O (R07569, EC 1.14.15.24). Catalysed by beta-carotene 3-hydroxylase: KCTC32516_02204.
* Echinenone <=> 3-Hydroxyechinenone. Echinenone + 2 Reduced ferredoxin + H+ + Oxygen <=> 3-Hydroxyechinenone + 2 Oxidized ferredoxin + H2O (R07562, EC 1.14.15.24). Catalysed by beta-carotene 3-hydroxylase: KCTC32516_02204.
* 3-Hydroxyechinenone <=> Adonixanthin. 3-Hydroxyechinenone + 2 Reduced ferredoxin + H+ + Oxygen <=> Adonixanthin + 2 Oxidized ferredoxin + H2O (R07570, EC 1.14.15.24). Catalysed by beta-carotene 3-hydroxylase: KCTC32516_02204.
* Penicillin <=> 6-Aminopenicillanate. Penicillin + H2O <=> Carboxylate + 6-Aminopenicillanate (R02170, EC 3.5.1.11). Catalysed by penicillin G amidase: quiP (KCTC32516_01171).
* Penicillin <=> Penicilloic acid. Penicillin + H2O <=> Penicilloic acid (R06363, EC 3.5.2.6). Catalysed by beta-lactamase class A: per1 (KCTC32516_02190).
* Fe-coproporphyrin III <=> Coproporphyrin III. Fe-coproporphyrin III + 2 H+ <=> Coproporphyrin III + Fe2+ (R11329, EC 4.99.1.9). Catalysed by protoporphyrin/coproporphyrin ferrochelatase: hemH.
* Aminofructose 6-phosphate <=> Iminoerythrose 4-phosphate. Aminofructose 6-phosphate + D-Ribose 5-phosphate <=> Iminoerythrose 4-phosphate + Sedoheptulose 7-phosphate (R06590, EC 2.2.1.1). Catalysed by transketolase: tkt, dxs_2.
* AMP <=> ADP. ATP + AMP <=> 2 ADP (R00127, EC 2.7.4.3). Catalysed by adenylate kinase: adk (KCTC32516_00297).
* IMP <=> 1-(5'-Phosphoribosyl)-5-formamido-4-imidazolecarboxamide. IMP + H2O <=> 1-(5'-Phosphoribosyl)-5-formamido-4-imidazolecarboxamide (R01127, EC 3.5.4.10). Catalysed by phosphoribosylaminoimidazolecarboxamide formyltransferase / IMP cyclohydrolase: purH (KCTC32516_00323).
* IMP <=> Xanthosine 5'-phosphate. IMP + NAD+ + H2O <=> Xanthosine 5'-phosphate + NADH + H+ (R01130, EC 1.1.1.205). Catalysed by IMP dehydrogenase: guaB_2 (KCTC32516_01917).
* Xanthosine 5'-phosphate <=> Xanthine. Xanthosine 5'-phosphate + Diphosphate <=> Xanthine + 5-Phospho-alpha-D-ribose 1-diphosphate (R02142, EC 2.4.2.8). Catalysed by hypoxanthine phosphoribosyltransferase: hpt (KCTC32516_00296).
* Xanthosine 5'-phosphate <=> Xanthosine. Xanthosine 5'-phosphate + H2O <=> Xanthosine + Orthophosphate (R02719, EC 3.1.3.5). Catalysed by 5'-nucleotidase: yfkN_2 (KCTC32516_02423); 5'/3'-nucleotidase: surE (KCTC32516_01342); 5'-nucleotidase / UDP-sugar diphosphatase: yfkN_1 (KCTC32516_01913).
* Xanthosine <=> Xanthine. Xanthosine + Orthophosphate <=> Xanthine + alpha-D-Ribose 1-phosphate (R02297, EC 2.4.2.1). Catalysed by purine-nucleoside phosphorylase: punA (KCTC32516_01160); purine-nucleoside phosphorylase: deoD (KCTC32516_01565).
* L-Asparagine <=> L-Aspartate. L-Asparagine + H2O <=> L-Aspartate + Ammonia (R00485, EC 3.5.1.1). Catalysed by L-asparaginase: ansA (KCTC32516_01051).
* L-Asparagine <=> L-Aspartate. ATP + L-Aspartate + L-Glutamine + H2O <=> AMP + Diphosphate + L-Asparagine + L-Glutamate (R00578, EC 6.3.5.4). Catalysed by asparagine synthase (glutamine-hydrolysing): asnB (KCTC32516_00288).
* N-Acetylornithine <=> L-Ornithine. N-Acetylornithine + H2O <=> Acetate + L-Ornithine (R00669, EC 3.5.1.16). Catalysed by acetylornithine deacetylase: argE (KCTC32516_00628).
* 5-Phosphoribosylamine <=> 5-Phospho-alpha-D-ribose 1-diphosphate. 5-Phosphoribosylamine + Diphosphate + L-Glutamate <=> L-Glutamine + 5-Phospho-alpha-D-ribose 1-diphosphate + H2O (R01072, EC 2.4.2.14). Catalysed by amidophosphoribosyltransferase: purF_2 (KCTC32516_00698).
* L-Leucine <=> 4-Methyl-2-oxopentanoate. L-Leucine + H2O + NAD+ <=> 4-Methyl-2-oxopentanoate + Ammonia + NADH + H+ (R01088, EC 1.4.1.9). Catalysed by leucine dehydrogenase: ldh.
* L-Leucine <=> 4-Methyl-2-oxopentanoate. L-Leucine + 2-Oxoglutarate <=> 4-Methyl-2-oxopentanoate + L-Glutamate (R01090, EC 2.6.1.42). Catalysed by branched-chain amino acid aminotransferase: ilvK, pabC.
* Butanoyl-CoA <=> Crotonoyl-CoA. Butanoyl-CoA + NAD+ <=> Crotonoyl-CoA + NADH + H+ (R01171, EC 1.3.1.44). Catalysed by enoyl-[acyl-carrier protein] reductase / trans-2-enoyl-CoA reductase (NAD+): fabV (KCTC32516_01693).
* N-Acetylornithine <=> N-Acetyl-L-glutamate 5-semialdehyde. N-Acetylornithine + 2-Oxoglutarate <=> N-Acetyl-L-glutamate 5-semialdehyde + L-Glutamate (R02283, EC 2.6.1.11). Catalysed by acetylornithine/N-succinyldiaminopimelate aminotransferase: argD_1 (KCTC32516_00631), argD_2 (KCTC32516_01952).
* (S)-3-Hydroxybutanoyl-CoA <=> Crotonoyl-CoA. (S)-3-Hydroxybutanoyl-CoA <=> Crotonoyl-CoA + H2O (R03026, EC 4.2.1.150). Catalysed by short-chain-enoyl-CoA hydratase: KCTC32516_00944.
* 5-Phosphoribosylamine <=> 5'-Phosphoribosylglycinamide. ATP + 5-Phosphoribosylamine + Glycine <=> ADP + Orthophosphate + 5'-Phosphoribosylglycinamide (R04144, EC 6.3.4.13). Catalysed by phosphoribosylamine---glycine ligase: purD (KCTC32516_00900).
* 5'-Phosphoribosylglycinamide <=> 5'-Phosphoribosyl-N-formylglycinamide. 10-Formyltetrahydrofolate + 5'-Phosphoribosylglycinamide <=> Tetrahydrofolate + 5'-Phosphoribosyl-N-formylglycinamide (R04325, EC 2.1.2.2). Catalysed by phosphoribosylglycinamide formyltransferase 1: purN (KCTC32516_00644).
* 5'-Phosphoribosyl-N-formylglycinamide <=> 2-(Formamido)-N1-(5'-phosphoribosyl)acetamidine. ATP + 5'-Phosphoribosyl-N-formylglycinamide + L-Glutamine + H2O <=> ADP + Orthophosphate + 2-(Formamido)-N1-(5'-phosphoribosyl)acetamidine + L-Glutamate (R04463, EC 6.3.5.3). Catalysed by phosphoribosylformylglycinamidine synthase: purL (KCTC32516_02145).
* 2-(Formamido)-N1-(5'-phosphoribosyl)acetamidine <=> Aminoimidazole ribotide. ATP + 2-(Formamido)-N1-(5'-phosphoribosyl)acetamidine <=> ADP + Orthophosphate + Aminoimidazole ribotide (R04208, EC 6.3.3.1). Catalysed by phosphoribosylformylglycinamidine cyclo-ligase: purM (KCTC32516_01416).
* Aminoimidazole ribotide <=> 5-Carboxyamino-1-(5-phospho-D-ribosyl)imidazole. ATP + Aminoimidazole ribotide + HCO3- <=> ADP + Orthophosphate + 5-Carboxyamino-1-(5-phospho-D-ribosyl)imidazole (R07404, EC 6.3.4.18). Catalysed by 5-(carboxyamino)imidazole ribonucleotide synthase: purK (KCTC32516_01128).
* 5-Carboxyamino-1-(5-phospho-D-ribosyl)imidazole <=> 1-(5-Phospho-D-ribosyl)-5-amino-4-imidazolecarboxylate (R07405, EC 5.4.99.18). Catalysed by 5-(carboxyamino)imidazole ribonucleotide mutase: purE (KCTC32516_01127).
* 1-(5-Phospho-D-ribosyl)-5-amino-4-imidazolecarboxylate <=> 1-(5'-Phosphoribosyl)-5-amino-4-(N-succinocarboxamide)-imidazole. ATP + 1-(5-Phospho-D-ribosyl)-5-amino-4-imidazolecarboxylate + L-Aspartate <=> ADP + Orthophosphate + 1-(5'-Phosphoribosyl)-5-amino-4-(N-succinocarboxamide)-imidazole (R04591, EC 6.3.2.6). Catalysed by phosphoribosylaminoimidazole-succinocarboxamide synthase: purC (KCTC32516_01692).
* 1-(5'-Phosphoribosyl)-5-amino-4-(N-succinocarboxamide)-imidazole <=> 1-(5'-Phosphoribosyl)-5-amino-4-imidazolecarboxamide. 1-(5'-Phosphoribosyl)-5-amino-4-(N-succinocarboxamide)-imidazole <=> Fumarate + 1-(5'-Phosphoribosyl)-5-amino-4-imidazolecarboxamide (R04559, EC 4.3.2.2). Catalysed by adenylosuccinate lyase: purB (KCTC32516_01728).
* 1-(5'-Phosphoribosyl)-5-amino-4-imidazolecarboxamide <=> 1-(5'-Phosphoribosyl)-5-formamido-4-imidazolecarboxamide. 10-Formyltetrahydrofolate + 1-(5'-Phosphoribosyl)-5-amino-4-imidazolecarboxamide <=> Tetrahydrofolate + 1-(5'-Phosphoribosyl)-5-formamido-4-imidazolecarboxamide (R04560, EC 2.1.2.3). Catalysed by phosphoribosylaminoimidazolecarboxamide formyltransferase / IMP cyclohydrolase: purH.
* 2-Octaprenyl-6-methoxy-1,4-benzoquinone <=> 2-Octaprenyl-3-methyl-6-methoxy-1,4-benzoquinone. 2-Octaprenyl-6-methoxy-1,4-benzoquinone + S-Adenosyl-L-methionine <=> 2-Octaprenyl-3-methyl-6-methoxy-1,4-benzoquinone + S-Adenosyl-L-homocysteine (R04990). Catalysed by demethylmenaquinone methyltransferase / 2-methoxy-6-polyprenyl-1,4-benzoquinol methylase: menG.
* (S)-3-Methyl-2-oxopentanoic acid + Enzyme N6-(lipoyl)lysine <=> [Dihydrolipoyllysine-residue (2-methylpropanoyl)transferase] S-(2-methylbutanoyl)dihydrolipoyllysine + CO2 (R04225, EC 1.2.4.4). Catalysed by 2-oxoisovalerate dehydrogenase E1 component: bfmBAB_2 (KCTC32516_02056).
* Enzyme N6-(dihydrolipoyl)lysine + NAD+ <=> Enzyme N6-(lipoyl)lysine + NADH + H+ (R07618, EC 1.8.1.4). Catalysed by dihydrolipoyl dehydrogenase: KCTC32516_01122, lpd.

Name of this pathway: Biosynthesis of secondary metabolites - Polaribacter huanghezhanensis
KEGG pathway phg01110

[Modules complete in this genome]
* Lysine biosynthesis, DAP aminotransferase pathway, aspartate => lysine (M00527)
* Tryptophan biosynthesis, chorismate => tryptophan (M00023)
* C10-C20 isoprenoid biosynthesis, bacteria (M00364)
* Histidine biosynthesis, PRPP => histidine (M00026)
* Heme biosynthesis, plants and bacteria, glutamate => heme (M00121)
* dTDP-L-Rha biosynthesis, Glc-1P => dTDP-L-Rha (M00793)

[Related pathways]
* Glycolysis / Gluconeogenesis; Citrate cycle (TCA cycle); Pentose phosphate pathway; Ascorbate and aldarate metabolism; Ubiquinone and other terpenoid-quinone biosynthesis; Arginine biosynthesis; Purine metabolism; Alanine, aspartate and glutamate metabolism; Glycine, serine and threonine metabolism; Monobactam biosynthesis; Cysteine and methionine metabolism; Valine, leucine and isoleucine degradation; Valine, leucine and isoleucine biosynthesis; Lysine biosynthesis; Penicillin and cephalosporin biosynthesis; Histidine metabolism; Tryptophan metabolism; Phenylalanine, tyrosine and tryptophan biosynthesis; Novobiocin biosynthesis; Cyanoamino acid metabolism; Starch and sucrose metabolism; Streptomycin biosynthesis; Polyketide sugar unit biosynthesis; Acarbose and validamycin biosynthesis; Glycerophospholipid metabolism; alpha-Linolenic acid metabolism; Glyoxylate and dicarboxylate metabolism; Butanoate metabolism; Riboflavin metabolism; Pantothenate and CoA biosynthesis; Porphyrin metabolism; Terpenoid backbone biosynthesis; Carotenoid biosynthesis
